521097.5 (emmamglass/Bacterial_Pathogens_GENRE_Database), a genome-scale metabolic model of Capnocytophaga ochracea DSM 7271: subsystems with one or two reactions
The model file names no subsystems; reactions are grouped by the subsystem or pathway that their identifiers have in BiGG, VMH, KEGG or MetaCyc, so a group may be only a fragment of its pathway.
The model names genes by KEGG entries, such as coc:Coch_0689. These are probably homologs, not this organism's own genes.

- CMP-KDO + kdo2-lipid iva ⇌ Kdo3-lipid IVA + CMP + H+ in the cytosol. Cmp-3-Deoxy-D-Manno-Oct-2-Ulosonate:(Kdo)2-Lipid Iva 3-Deoxy-D-Manno-Oct-2-Ulosonate Transferase [(2->8) Glycosidic Bond-Forming] (EC 2.4.99.14), encoded by coc:Coch_0689.
Subsystem: Kdo transfer to lipid IVA III (Chlamydia)

- 5-Hydroxyferuloyl-CoA + S-Adenosyl-L-methionine ⇌ Sinapoyl-CoA + S-Adenosyl-homocysteine + H+ in the cytosol. S-Adenosyl-L-Methionine:Caffeoyl-Coa 3-O-Methyltransferase (EC 2.1.1.104), encoded by coc:Coch_2051.
- beta-D-Glucosyl-2-coumarinate + H2O ⇌ beta-D-Glucose + 2-Coumarinate in the cytosol. Beta-D-Glucosyl-2-Coumarinate Glucohydrolase (EC 3.2.1.21), encoded by coc:Coch_0447 or salh:HMF8227_00894 or bis:DXK01_002960 or coc:Coch_1132 or coc:Coch_1012.
Subsystem: Phenylpropanoid biosynthesis

- DMAPP + tRNA ⇌ tRNA containing 6-isopentenyladenosine + PPi in the cytosol. delta2-isopentenyl-diphosphate:tRNA isopentenyltransferase (EC 2.5.1.75), encoded by coc:Coch_0090.
Subsystem: Zeatin biosynthesis

- L-Ascorbate 6-phosphate + H2O ⇌ 3-keto-L-gulonate-6-phosphate in the cytosol. L-ascorbate 6-phosphate lactonase (EC 3.1.1.-), encoded by ppsc:EHS13_25365.
- L-Gulonolactone + H2O ⇌ Gulonate + H+ in the cytosol. L-Gulono-1,4-lactone lactonohydrolase (EC 3.1.1.17, 3.1.1.25), encoded by add:HUW48_06260.
Subsystem: Ascorbate and aldarate metabolism

- L-Aspartate + H+ → beta-Alanine + CO2 in the cytosol. L-Aspartate 1-Carboxy-Lyase (Beta-Alanine-Forming) (EC 4.1.1.11, 4.1.1.15), encoded by coc:Coch_0106.
- Pantoate + ATP + beta-Alanine → PPi + AMP + 2 H+ + PAN in the cytosol. Pantoate:Beta-Alanine Ligase (Amp-Forming) (EC 6.3.2.1), encoded by coc:Coch_1507.
Subsystem: beta-Alanine metabolism

- 5-Fluoromuconolactone + H2O ⇌ F- + 2 H+ + Maleylacetate in the cytosol. 5-fluoromuconolactone lactonohydrolase (EC 3.1.1.45), encoded by lgl:AO203_08880 or thc:TCCBUS3UF1_17280 or rbar:AWN76_001735.
- 4-Fluoromuconolactone + H2O ⇌ 2 H+ + F- + Maleylacetate in the cytosol. 4-fluoromuconolactone lactonohydrolase (EC 3.1.1.45), encoded by lgl:AO203_08880 or thc:TCCBUS3UF1_17280 or rbar:AWN76_001735.
Subsystem: Fluorobenzoate degradation

- NAD + CoA + 2-Oxoglutarate ⇌ NADH + CO2 + Succinyl-CoA in the cytosol. 2-Oxoglutarate dehydrogenase complex (EC 1.2.1.M9, 1.2.4.2, 1.8.1.4), encoded by coc:Coch_1741 or coc:Coch_2179 or coc:Coch_0024 or coc:Coch_1738 or coc:Coch_2155.
Subsystem: superpathway of cytosolic glycolysis (plants), pyruvate dehydrogenase and TCA cycle

- D-fructose-6-phosphate + Glyceraldehyde3-phosphate ⇌ D-Xylulose5-phosphate + D-Erythrose4-phosphate in the cytosol. Transketolase, Putative (EC 2.2.1.1), encoded by coc:Coch_2019 or coc:Coch_1576.
- Glycerone-phosphate + D-Erythrose4-phosphate ⇌ Sedoheptulose 1,7-bisphosphate in the cytosol. Sedoheptulose 1,7-Bisphosphate D-Glyceraldehyde-3-Phosphate-Lyase (EC 4.1.2.-, 4.1.2.13), encoded by coc:Coch_1087 or coc:Coch_0110.
Subsystem: Carbon fixation in photosynthetic organisms

- GM2 + H2O ⇌ N-Acetyl-beta-D-galactosamine + GM3 in the cytosol. N-Acetyl-D-galactosaminyl-(N-acetylneuraminyl)-D-galactosyl-D- glucosylceramide N-acetylhexosaminohydrolase (EC 3.2.1.52), encoded by gdj:Gdia_1396 or coc:Coch_1198 or coc:Coch_1350 or coc:Coch_0063 or ssut:TL13_1157 or aswu:HUW51_05890 or coc:Coch_0201 or ark:D6B99_12610.
Subsystem: Glycosphingolipid biosynthesis - ganglio series

- 2-Oxepanone + H2O → 6-Hydroxyhexanoate + H+ in the cytosol. epsilon-Caprolactone lactonohydrolase (EC 3.1.1.-, 3.1.1.17), encoded by add:HUW48_06260.
Subsystem: Caprolactam degradation

- 3-Oxostearoyl-CoA + NADPH + H+ ⇌ 3-Hydroxystearoyl-CoA + NADP in the cytosol. rxn07573 (EC 1.1.1.-), encoded by coc:Coch_1503 or asac:ATHSA_1304 or coc:Coch_1048 or chh:A0O34_09165 or nmk:CHR53_22240 or oaq:DZC78_07250.
Subsystem: Biosynthesis of unsaturated fatty acids

- Acetate + ATP ⇌ Acetylphosphate + ADP in the cytosol. Acetate Kinase (Ec:2.7.2.1) (EC 2.7.2.15), encoded by achr:C2U31_11105 or coc:Coch_1870.
- Phosphate + Acetyl-CoA ⇌ CoA + Acetylphosphate in the cytosol. Acetyl-Coa:Phosphate Acetyltransferase (EC 2.3.1.8), encoded by coc:Coch_1871.
Subsystem: Taurine and hypotaurine metabolism

- O-Acetyl-L-serine + Selenide ⇌ Acetate + Selenocysteine in the cytosol. O3-Acetyl-L-serine acetate-lyase (adding hydrogen sulfide) (EC 2.5.1.47), encoded by coc:Coch_1822 or pfla:Pflav_073950.
Subsystem: superpathway of seleno-compound metabolism

- Perillyl alcohol + NAD ⇌ Perillaldehyde + NADH + H+ in the cytosol. Perillyl-alcohol:NAD+ oxidoreductase (EC 1.1.1.144), encoded by ag:AAC25032.
Subsystem: Limonene and pinene degradation

- FAD + Butyryl-CoA ⇌ Crotonyl-CoA + FADH2 in the cytosol. Butanoyl-CoA:oxygen 2-oxidoreductase (EC 1.3.3.6, 1.3.8.1, 1.3.99.-), encoded by gaa:HX109_08920 or fnu:FN1424.
Subsystem: Fatty Acid Degradation

- Hexanoyl-CoA + O2 → (2E)-Hexenoyl-CoA + H2O2 in the cytosol. Acyl-Coa Oxidase (EC 1.3.3.6), encoded by gaa:HX109_08920 or fnu:FN1424.
Subsystem: fatty acid beta-oxidation II (peroxisome)

- Lipoyl-ACP + Apoprotein ⇌ Protein N6-(lipoyl)lysine + H+ + ACP in the cytosol. lipoyl-[acp]:protein N6-lipoyltransferase (EC 2.3.1.181), encoded by pah:Poras_1205 or coc:Coch_1701.
- Apoprotein + Octanoyl-ACP ⇌ Protein N6-(octanoyl)lysine + H+ + ACP in the cytosol. octanoyl-[acp]:protein N6-octanoyltransferase (EC 2.3.1.181), encoded by pah:Poras_1205 or coc:Coch_1701.
Subsystem: Lipoic acid metabolism

- 13,14-Dihydroretinol + A ⇌ Retinol + AH2 in the cytosol. all-trans-13,14-dihydroretinol:acceptor 13,14-oxidoreductas (EC 1.3.99.23), encoded by coc:Coch_1995 or chg:AXF12_05555.
Subsystem: Retinol metabolism

- 4-Hydroxybutanoate + Acetyl-CoA ⇌ 4-Hydroxybutyryl-CoA + Acetate in the cytosol. RXN-8889 (EC 2.8.3.-), encoded by ial:IALB_2182 or dti:Desti_1523.
Subsystem: Butanoate metabolism

- H2O + (R)-Prunasin ⇌ Mandelonitrile + ALPHA-D-GLUCOSE in the cytosol. (R)-Prunasin beta-D-glucohydrolase (EC 3.2.1.118), encoded by coc:Coch_0447 or salh:HMF8227_00894 or bis:DXK01_002960 or coc:Coch_1132 or coc:Coch_1012.
- (R)-Prunasin + ALPHA-D-GLUCOSE ⇌ (R)-Amygdalin + H2O in the cytosol. amygdalin beta-glucosidase (EC 3.2.1.117), encoded by coc:Coch_0447 or salh:HMF8227_00894 or bis:DXK01_002960 or coc:Coch_1132 or coc:Coch_1012.
Subsystem: Cyanoamino acid metabolism

- Glycolate + NAD ⇌ Glyoxalate + NADH + H+ in the cytosol. Glycolate dehydrogenase (NAD) (EC 1.1.1.26, 1.1.1.29, 1.1.99.14), encoded by coc:Coch_1961.
- NAD + Glycine + Tetrahydrofolate ⇌ NADH + CO2 + NH3 + 5-10-Methylenetetrahydrofolate in the cytosol. Aminomethyltransferase (EC 1.4.4.2, 1.8.1.4, 2.1.2.10), encoded by coc:Coch_2179 or coc:Coch_0187 or coc:Coch_2155.
Subsystem: Glyoxylate and dicarboxylate metabolism

- D-Ribulose5-phosphate ⇌ D-Arabinose5-phosphate in the cytosol. D-Arabinose-5-Phosphate Aldose-Ketose-Isomerase (EC 5.3.1.13), encoded by coc:Coch_1665 or hor:Hore_18910.
Subsystem: superpathway of (Kdo)2-lipid A biosynthesis

- Itaconate + ATP + CoA ⇌ Itaconyl-CoA + ADP + Phosphate in the cytosol. Itaconate--CoA ligase (ADP-forming) (EC 6.2.1.5), encoded by coc:Coch_1730 or coc:Coch_0060.
Subsystem: C5-Branched dibasic acid metabolism

- NAD + CoA + Pyruvate ⇌ NADH + CO2 + Acetyl-CoA in the cytosol. Pyruvate Dehydrogenase (EC 1.2.1.-, 1.2.1.M10, 1.2.4.1), encoded by coc:Coch_2179 or coc:Coch_0061 or coc:Coch_0062 or coc:Coch_2155 or coc:Coch_0672.
Subsystem: pyruvate fermentation to acetate and lactate I

- Penam + H2O ⇌ Penicilloic acid + H+ in the cytosol. Penicillin hydrolase (EC 3.5.2.6), encoded by psu:Psesu_0520 or psen:PNC201_10425.
Subsystem: Penicillin and cephalosporin biosynthesis

- Aminofructose 6-phosphate + ribose-5-phosphate ⇌ Iminoerythrose 4-phosphate + Sedoheptulose7-phosphate in the cytosol. 1-deoxy-1-imino-D-erythrose 4-phosphate synthase (EC 2.2.1.1), encoded by coc:Coch_2019 or coc:Coch_1576.
- Proansamitocin ⇌ 19-Chloroproansamitocin in the cytosol. R09851, encoded by fra:Francci3_2065.
Subsystem: Biosynthesis of ansamycins

- Molybdate + 5'-O-{[({[(5aR,8R,9aR)-2-amino-4-oxo-6-sulfanyl-7-sulfido-3,5,5a,8,9a,10-hexahydro-4H-pyrano[3,2-g]pteridin-8-yl]methoxy}phosphinato)oxy]phosphinato}adenosine + H+ ⇌ Mo-molybdopterin + H2O + AMP in the cytosol. Adenylyl-Molybdopterin:Molybdate Molybdate Transferase (Amp-Forming) (EC 2.10.1.1), encoded by boc:BG90_4871 or aai:AARI_04680 or iva:Isova_2221.
Subsystem: molybdenum cofactor biosynthesis

- L-Alanine ⇌ D-Alanine in the cytosol. ALAR (EC 5.1.1.1), encoded by coc:Coch_0034 or has:Halsa_0353.
- 2 D-Alanine + ATP → ADP + Phosphate + H+ + Ala-Ala in the cytosol. ALAALAr (EC 6.3.2.4), encoded by coc:Coch_1370.
Subsystem: D-Alanine metabolism

- Acrylamide + H2O → Acrylate + NH3 in the cytosol. Acrylamidase (EC 3.5.1.4), encoded by lagg:B0E33_10030 or vei:Veis_0353 or pcay:FRD00_18200.
Subsystem: Styrene degradation

- Benzamide + H2O → Benzoate + NH3 in the cytosol. Acylamide aminohydrolase (EC 3.5.1.4), encoded by lagg:B0E33_10030 or vei:Veis_0353 or pcay:FRD00_18200.
Subsystem: Aminobenzoate degradation

- Dolichyl phosphate + H+ + GDP-mannose ⇌ Dolichyl phosphate D-mannose + GDP in the cytosol. GDPmannose:dolichyl-phosphate O-beta-D-mannosyltransferase (EC 2.4.1.83), encoded by coc:Coch_1831 or mag:amb1082 or fnu:FN1094 or gpo:GPOL_c11160.
Subsystem: N-Glycan biosynthesis

- 3-Fumarylpyruvate + H2O → Pyruvate + H+ + Fumarate in the cytosol. 3-Fumarylpyruvate Fumarylhydrolase (EC 3.7.1.-, 3.7.1.20, 3.7.1.5), encoded by mrub:DEO27_018565.
- L-Dopa + O2 → 4-(L-Alanin-3-yl)-2-hydroxy-cis,cis-muconate 6-semialdehyde + H+ in the cytosol. 3,4-Dihydroxy-L-Phenylalanine:Oxygen 4,5-Oxidoreductase (Recyclizing) (EC 1.13.11.-, 1.13.11.29), encoded by mtv:RVBD_0781.
Subsystem: Tyrosine metabolism

- UDP-N-acetylglucosamine + Undecaprenylphosphate ⇌ Undecaprenyl diphospho N-acetyl-glucosamine + UMP in the cytosol. Udp-N-Acetyl-D-Glucosamine:Undecaprenyl-Phosphate N-Acetyl-D-Glucosamine Phosphotransferase (EC 2.7.8.33), encoded by capn:CBG49_06125 or dti:Desti_2538.
Subsystem: enterobacterial common antigen biosynthesis

- Tetracenomycin B2 → Tetracenomycin B3 in the cytosol. rxn04545, encoded by ag:CAP12605.
- Tetracenomycin A2 → Tetracenomycin E in the cytosol. S-Adenosyl-L-Methionine:Tetracenomycin-E O-Methyltransferase (EC 2.1.1.-), encoded by ag:CAP12605.
Subsystem: Biosynthesis of type II polyketide products

- Ethyne + H2O + ATP + H+ + Reducedferredoxin ⇌ Ethylene + ADP + Phosphate + Oxidizedferredoxin in the cytosol. Reduced Ferredoxin:Acetylene Oxidoreductase (Atp-Hydrolysing) (EC 1.18.6.1), encoded by mvn:Mevan_1152 or rpx:Rpdx1_2420.
Subsystem: Chloroalkane and chloroalkene degradation

- 3-Ketolactose + H2O ⇌ 3-Keto-beta-D-galactose + beta-D-Glucose in the cytosol. 3-Ketolactose Hydrolase (EC 3.2.1.23), encoded by coc:Coch_1011 or coc:Coch_1807 or coc:Coch_1016 or coc:Coch_0590 or coc:Coch_0195 or alus:STSP2_02529.
Subsystem: lactose degradation II

- 3-Hydroxy-3-(4-methylpent-3-en-1-yl)glutaryl-CoA ⇌ 7-Methyl-3-oxo-6-octenoyl-CoA + Acetate in the cytosol. 3-Hydroxy-3-(4-Methylpent-3-En-1-Yl)Glutaryl-Coa Acetate-Lyase (7-Methyl-3-Oxooct-6-Enoyl-Coa-Forming) (EC 4.1.3.26, 4.1.3.4), encoded by caph:CGC49_10530.
Subsystem: Geraniol degradation

- HMG-CoA → Acetoacetate + Acetyl-CoA in the cytosol. Hydroxymethylglutaryl Coenzyme A Lyase (EC 4.1.3.4), encoded by caph:CGC49_10530.
Subsystem: Synthesis and degradation of ketone bodies

- dTDP-3-oxo-4,6-dideoxy-D-glucose + L-Glutamate ⇌ dTDP-3-amino-3,4,6-trideoxy-D-glucose + 2-Oxoglutarate in the cytosol. Dtdp-3-Amino-3,4,6-Trideoxy-D-Glucose:2-Oxoglutarate Aminotransferase (EC 2.6.1.-), encoded by ahg:AHOG_15460.
Subsystem: Polyketide sugar unit biosynthesis

- Supraene + H2O → 22-Hopanol in the cytosol. squalene mutase (cyclizing) (EC 4.2.1.129), encoded by mare:EJ994_14175.
- Supraene → Diploptene in the cytosol. squalene mutase (cyclizing) (EC 5.4.99.17), encoded by mare:EJ994_14175.
Subsystem: Sesquiterpenoid and triterpenoid biosynthesis

- H+ + H2CO3 ⇌ H2O + CO2 in the cytosol. Carbonic acid hydro-lyase (EC 4.2.1.1), encoded by coc:Coch_1138.
Subsystem: cyanate degradation

- Pectin + H2O ⇌ Pectate + Methanol in the cytosol. Pectin pectylhydrolase (EC 3.1.1.11), encoded by eol:Emtol_1289.
- L-ribulose-5-phosphate ⇌ D-Xylulose5-phosphate in the cytosol. L-ribulose-5-phosphate 4-epimerase (EC 5.1.3.4), encoded by myr:MYRA21_3191.
Subsystem: Pentose and glucuronate interconversions

- FMNH2 + NAD ⇌ NADH + FMN + H+ in the cytosol. FMNH2:NAD+ oxidoreductase (EC 1.5.1.-, 1.5.1.29, 1.5.1.39), encoded by ag:BAE07058.
- NADPH + FMN + H+ ⇌ NADP + FMNH2 in the cytosol. FMN reductase (EC 1.5.1.-, 1.5.1.29, 1.5.1.38), encoded by ag:BAE07058.
Subsystem: Butirosin and neomycin biosynthesis

- H2O + Lecithin ⇌ Linoleate + 2-Lysolecithin in the cytosol. Phosphatidylcholine 2-acylhydrolase (EC 3.1.1.4), encoded by coc:Coch_2175.
Subsystem: Linoleic acid metabolism

- H2O + Lecithin ⇌ Linolenate + 3-Lysolecithin in the cytosol. rxn07650 (EC 3.1.1.32), encoded by coc:Coch_2175.
- H2O + Lecithin ⇌ Linolenate + 2-Lysolecithin in the cytosol. rxn07649 (EC 3.1.1.4), encoded by coc:Coch_2175.
Subsystem: alpha-Linolenic acid metabolism

- Malonamoyl-CoA + 8 Malonyl-CoA ⇌ 18-Carbamoyl-3,5,7,9,11,13,15,17-octaoxo-octadecanoyl-[acp] + 8 CoA + 8 CO2 in the cytosol. rxn07131 (EC 2.3.1.-), encoded by kphy:AOZ06_32105.
Subsystem: Tetracycline biosynthesis

- L-Cysteine ⇌ H2S + (2R)-2-azaniumyl-4-{[(2R)-2-azaniumyl-2-carboxylatoethyl]sulfanyl}butanoate in the cytosol. rxn45238_c, no gene assigned.
Subsystem: hydrogen sulfide biosynthesis II (mammalian)

- 11 NADPH + S-Adenosyl-L-methionine + Acetyl-CoA + 18 H+ + 8 Malonyl-CoA → Dihydromonacolin L + 6 H2O + 11 NADP + 9 CoA + 8 CO2 + S-Adenosyl-homocysteine in the cytosol. Acyl-Coa:Malonyl-Coa C-Acyltransferase (Decarboxylating, Oxoacyl- And Enoyl-Reducing, Thioester-Hydrolysing) (EC 2.3.1.161), no gene assigned.
Subsystem: lovastatin biosynthesis

- H2O + 2 H+ + Citrulline ⇌ CO2 + NH3 + Ornithine in the cytosol. L-Citrulline N5-carbamoyldihydrolase (EC 3.5.1.20), no gene assigned.
Subsystem: L-proline biosynthesis II (from arginine)

- 4 Pyruvate + 3 Cadaverine ⇌ 17-Oxosparteine + 3 H2O + 4 L-Alanine + H+ in the cytosol. R09048, no gene assigned.
- 17-Oxosparteine ⇌ Lupanine in the cytosol. R09049, no gene assigned.
Subsystem: Tropane, piperidine and pyridine alkaloid biosynthesis

- 2 H+ + Malonyl-CoA + Palmitoyl-ACP ⇌ CoA + CO2 + 3-Oxostearoyl-[acp] in the cytosol. 3-oxo-stearoyl-[acyl-carrier protein] synthase (EC 2.3.1.41), no gene assigned.
Subsystem: superpathway of fatty acid biosynthesis II (plant)

- Choline → Acetaldehyde + (CH3)3N in the cytosol. choline trimethylamine-lyase (acetaldehyde-forming) (EC 4.3.99.4), no gene assigned.
Subsystem: choline degradation III

- ATP + L-Leucine + Indoleacetate → PPi + AMP + H+ in the cytosol. rxn46381_c, no gene assigned.
Subsystem: superpathway of indole-3-acetate conjugate biosynthesis

- L-Glutamate → L-Glutamine + Chorismate in the cytosol. rxn47399_c (EC 2.6.1.85), no gene assigned.
Subsystem: superpathway of chorismate metabolism

- 2 Fe2+ [extracellular] ⇌ 2 Fe2+ [cytosol]. RXN-9458.ce, no gene assigned.
Subsystem: iron reduction and absorption

- L-Aspartate [extracellular] ⇌ L-Aspartate [cytosol]. L-aspartate transport via diffusion (extracellular to periplasm), no gene assigned.
Subsystem: C4 photosynthetic carbon assimilation cycle, NAD-ME type